Citrate cycle (TCA cycle) in Ruminococcus sp. UNK.MGS-30 (metagenomic species pangenome msp_0325)
Subsystem of Gut microbiome atlas model msp_0325, a genome-scale metabolic model of Ruminococcus sp. UNK.MGS-30 (metagenomic species pangenome msp_0325). It holds 9 reactions.
The model file names no subsystems; reactions are grouped by the subsystem or pathway that their identifiers have in BiGG, VMH, KEGG or MetaCyc, so a group may be only a fragment of its pathway.

- H+ + Oxalosuccinate => CO2 + 2-Oxoglutarate in the cytosol. Oxalosuccinate:NADP+ oxidoreductase (decarboxylating) (EC 1.1.1.42), no gene assigned.
- CoA + 2-Oxoglutarate + 2 Oxidizedferredoxin => CO2 + 2 H+ + Succinyl-CoA + 2 Reducedferredoxin in the cytosol. 2-oxoglutarate:ferredoxin oxidoreductase (decarboxylating) (EC 1.2.7.3), no gene assigned.
- ATP + Pyruvate + H2CO3 <=> ADP + Phosphate + Oxaloacetate + H+ in the cytosol. Pyruvate:carbon-dioxide ligase (ADP-forming) (EC 6.4.1.1), no gene assigned.
- H2O + Acetyl-CoA + Oxaloacetate => CoA + H+ + Citrate in the cytosol. Citrate oxaloacetate-lyase ((pro-3S)-CH2COO- -> acetyl-CoA) (EC 2.3.3.1, 2.3.3.3, 4.1.3.7), no gene assigned.
- Citrate <=> H2O + cis-Aconitate in the cytosol. citrate hydro-lyase (EC 4.2.1.3, 4.2.1.4), no gene assigned.
- Isocitrate <=> H2O + cis-Aconitate in the cytosol. isocitrate hydro-lyase (EC 4.2.1.3), no gene assigned.
- L-Malate <=> H2O + Fumarate in the cytosol. (S)-Malate hydro-lyase (EC 4.2.1.2), no gene assigned.
- Succinate + Q <=> Fumarate + QH2 in the cytosol. Succinate:ubiquinone oxidoreductase (EC 1.3.5.1), no gene assigned.
- NADPH + H+ + Oxalosuccinate => NADP + Isocitrate in the cytosol. Isocitrate:NADP+ oxidoreductase (decarboxylating) (EC 1.1.1.42), no gene assigned.